Path2Models BMID000000140369: Alanine, aspartate and glutamate metabolism
Organism: Photobacterium profundum SS9
32 reactions and 43 genes.
The model assigns no subsystems; reactions are grouped by the KEGG pathway of their KEGG reaction, so a group may be only a fragment of its pathway. Arrows are two-way because the pipeline did not curate directions.

1. 5-phosphoribosylamine:diphosphate phospho-alpha-D-ribosyltransferase (glutamate-amidating), EC 2.4.2.14
   H2O + L-glutamine zwitterion + 5-phosphoribosyl diphosphate ⇌ diphosphate(3-) + 5-phosphonato-D-ribosylaminium(1-) + L-glutamate  (intracellular)
   Genes: PBPRA2648
   KEGG R01072

2. hydrogen-carbonate:L-glutamine amido-ligase (ADP-forming, carbamate-phosphorylating), EC 6.3.5.5
   H2O + 2 ATP + L-glutamine zwitterion + bicarbonate ⇌ 2 H(+) + carbamoyl phosphate(2-) + 2 ADP + L-glutamate + phosphate  (intracellular)
   Genes: PBPRA0596 or PBPRA0597
   KEGG R00575

3. carbamoyl-phosphate:L-aspartate carbamoyltransferase, EC 2.1.3.2
   H(+) + N-carbamoyl-L-aspartate(2-) + phosphate ⇌ carbamoyl phosphate(2-) + L-aspartate(1-)  (intracellular)
   Genes: PBPRA0473 or PBPRA0474
   KEGG R01397

4. IMP:L-aspartate ligase (GDP-forming), EC 6.3.4.4
   H(+) + IMP(2-) + L-aspartate(1-) + GTP ⇌ 2 H(+) + GDP(2-) + N(6)-(1,2-dicarboxylatoethyl)-AMP(4-) + phosphate  (intracellular)
   Genes: PBPRA3345 or PBPRB1785 or PBPRB1786
   KEGG R01135

5. N6-(1,2-dicarboxyethyl)AMP AMP-lyase (fumarate-forming), EC 4.3.2.2
   AMP + fumarate(2-) ⇌ N(6)-(1,2-dicarboxylatoethyl)-AMP(4-)  (intracellular)
   Genes: PBPRA1145
   KEGG R01083

6. N-Acetyl-L-aspartate amidohydrolase, EC 3.5.1.15
   H2O + N-acetyl-L-aspartate(2-) ⇌ acetate + L-aspartate(1-)  (intracellular)
   Genes: PBPRB0781
   KEGG R00488

7. L-aspartate:L-glutamine amido-ligase (AMP-forming), EC 6.3.5.4
   H2O + ATP + L-glutamine zwitterion + L-aspartate(1-) ⇌ H(+) + diphosphate(3-) + AMP + L-asparagine zwitterion + L-glutamate  (intracellular)
   Genes: PBPRA1027 or PBPRA2596 or PBPRB1174 or PBPRA0539 or PBPRA0540 or PBPRA0541 or PBPRA0542
   KEGG R00578

8. L-Asparagine amidohydrolase, EC 3.5.1.1, 3.5.1.38, 3.5.5.4
   NH4(+) + L-aspartate(1-) ⇌ L-asparagine zwitterion + H2O  (intracellular)
   Genes: PBPRA2596 or PBPRB1174 or PBPRA1027
   KEGG R00485

9. L-aspartate:ammonia ligase (AMP-forming), EC 6.3.1.1, 6.3.5.4
   H(+) + diphosphate(3-) + AMP + L-asparagine zwitterion ⇌ NH4(+) + ATP + L-aspartate(1-)  (intracellular)
   Genes: PBPRA1027 or PBPRA2596 or PBPRB1174
   KEGG R00483

10. aspartate racemase, EC 5.1.1.13
   D-aspartate(1-) ⇌ L-aspartate(1-)  (intracellular)
   Genes: PBPRA2356
   KEGG R00491

11. L-Aspartic acid:oxygen oxidoreductase (deaminating), EC 1.4.3.15, 1.4.3.16, 1.4.3.2
   H2O + dioxygen + L-aspartate(1-) ⇌ NH4(+) + hydrogen peroxide + oxaloacetate  (intracellular)
   Genes: PBPRA3097
   KEGG R00357

12. L-Aspartate ammonia-lyase, EC 3.5.1.38, 4.3.1.1
   NH4(+) + fumarate(2-) ⇌ L-aspartate(1-)  (intracellular)
   Genes: PBPRA3391 or PBPRB0046
   KEGG R00490

13. L-Aspartate:2-oxoglutarate aminotransferase, EC 2.6.1.1
   oxaloacetate + L-glutamate ⇌ 2-oxoglutarate + L-aspartate(1-)  (intracellular)
   Genes: PBPRB0692 or PBPRA2626
   KEGG R00355

14. L-Alanine:2-oxoglutarate aminotransferase, EC 2.6.1.2
   pyruvate + L-glutamate ⇌ 2-oxoglutarate + L-alanine zwitterion  (intracellular)
   Genes: PBPRA2626 or PBPRA1160 or PBPRA2201 or PBPRA3292 or PBPRB0692
   KEGG R00258

15. L-Glutamate:NADP+ oxidoreductase (transaminating), EC 1.4.1.13
   H(+) + 2-oxoglutarate + L-glutamine zwitterion + NADPH ⇌ NADP(+) + 2 L-glutamate  (intracellular)
   Genes: PBPRA0539 or PBPRA0540 or PBPRA0541 or PBPRA0542 or PBPRA1766 or PBPRB0692 or PBPRA1027
   KEGG R00114

16. L-glutamate:NAD+ oxidoreductase (transaminating), EC 1.4.1.14
   H(+) + NADH(2-) + 2-oxoglutarate + L-glutamine zwitterion ⇌ NAD(+) + 2 L-glutamate  (intracellular)
   Genes: PBPRA0539 or PBPRA0540 or PBPRA0541 or PBPRA0542 or PBPRA1766 or PBPRB0692 or PBPRA1027
   KEGG R00093

17. L-glutamate:NAD+ oxidoreductase (deaminating), EC 1.4.1.2, 1.4.1.3, 1.4.1.4
   H2O + NAD(+) + L-glutamate ⇌ H(+) + NADH(2-) + NH4(+) + 2-oxoglutarate  (intracellular)
   Genes: PBPRA1766 or PBPRA0539 or PBPRA0540 or PBPRA0541 or PBPRA0542 or PBPRB0692
   KEGG R00243

18. L-Glutamate:NADP+ oxidoreductase (deaminating), EC 1.4.1.13, 1.4.1.2, 1.4.1.3, 1.4.1.4
   H2O + NADP(+) + L-glutamate ⇌ H(+) + NH4(+) + 2-oxoglutarate + NADPH  (intracellular)
   Genes: PBPRA0539 or PBPRA0540 or PBPRA0541 or PBPRA0542 or PBPRA1766 or PBPRB0692
   KEGG R00248

19. L-Alanine:NAD+ oxidoreductase (deaminating), EC 1.4.1.1
   H2O + L-alanine zwitterion + NAD(+) ⇌ H(+) + NADH(2-) + NH4(+) + pyruvate  (intracellular)
   Genes: PBPRA1160 or PBPRA2201 or PBPRA2626 or PBPRA3292
   KEGG R00396

20. Succinate-semialdehyde:NAD+ oxidoreductase, EC 1.2.1.16, 1.2.1.24
   2 H(+) + NADH(2-) + succinate(2-) ⇌ 4-oxobutanoate + H2O + NAD(+)  (intracellular)
   Genes: PBPRB0638
   KEGG R00713

21. (S)-1-pyrroline-5-carboxylate:NAD+ oxidoreductase, EC 1.5.1.-, 1.5.1.12
   2 H2O + (S)-1-pyrroline-5-carboxylate + NAD(+) ⇌ H(+) + NADH(2-) + L-glutamate  (intracellular)
   Genes: PBPRB1999
   KEGG R00707

22. L-glutamate 1-carboxy-lyase (4-aminobutanoate-forming), EC 4.1.1.15, 4.1.1.19
   H(+) + L-glutamate ⇌ CO(2) + 4-aminobutanoate  (intracellular)
   Genes: PBPRA1498
   KEGG R00261

23. Carbon-dioxide:ammonia ligase (ADP-forming,carbamate-phosphorylating), EC 6.3.4.16
   3 H(+) + carbamoyl phosphate(2-) + 2 ADP + phosphate ⇌ CO(2) + NH4(+) + H2O + 2 ATP  (intracellular)
   Genes: PBPRA0476 or PBPRA1990 or PBPRB1784 or PBPRB1918
   KEGG R00149

24. L-Glutamate:ammonia ligase (ADP-forming), EC 6.3.1.2
   H(+) + L-glutamine zwitterion + ADP + phosphate ⇌ NH4(+) + ATP + L-glutamate  (intracellular)
   Genes: PBPRA3492 or PBPRB0862 or PBPRA3151
   KEGG R00253

25. L-Glutamine amidohydrolase, EC 1.4.1.13, 1.4.7.1, 3.5.1.2, 3.5.1.38, 4.3.3.6, 6.3.5.4, 6.3.5.5
   H2O + L-glutamine zwitterion ⇌ NH4(+) + L-glutamate  (intracellular)
   Genes: PBPRA3151 or PBPRA3492 or PBPRB0862
   KEGG R00256

26. (S)-1-pyrroline-5-carboxylate:NADP+ oxidoreductase, EC 1.5.1.12
   2 H2O + (S)-1-pyrroline-5-carboxylate + NADP(+) ⇌ H(+) + NADPH + L-glutamate  (intracellular)
   Genes: PBPRB1999
   KEGG R00708

27. L-glutamine:D-fructose-6-phosphate isomerase (deaminating), EC 2.6.1.16
   L-glutamine zwitterion + beta-D-fructofuranose 6-phosphate(2-) ⇌ 2-ammonio-2-deoxy-D-glucopyranose 6-phosphate(1-) + L-glutamate  (intracellular)
   Genes: PBPRA3599 or PBPRA1031 or PBPRA1859 or PBPRB0360
   KEGG R00768

28. Succinate-semialdehyde:NADP+ oxidoreductase, EC 1.2.1.16, 1.2.1.79
   2 H(+) + succinate(2-) + NADPH ⇌ 4-oxobutanoate + H2O + NADP(+)  (intracellular)
   Genes: PBPRB0638
   KEGG R00714

29. L-Alanine:glyoxylate aminotransferase, EC 2.6.1.44
   pyruvate + glycine ⇌ L-alanine zwitterion + glyoxylate  (intracellular)
   Genes: PBPRA3292 or PBPRA1160 or PBPRA2201 or PBPRA2626
   KEGG R00369

30. L-alanine:oxaloacetate aminotransferase, EC 2.6.1.12
   pyruvate + L-aspartate(1-) ⇌ L-alanine zwitterion + oxaloacetate  (intracellular)
   Genes: PBPRA1160 or PBPRA2201 or PBPRA2626 or PBPRA3292
   KEGG R00400

31. L-Citrulline:L-aspartate ligase (AMP-forming), EC 6.3.4.5
   H(+) + diphosphate(3-) + AMP + (N(omega)-L-arginino)succinate(1-) ⇌ L-citrulline zwitterion + ATP + L-aspartate(1-)  (intracellular)
   Genes: PBPRA0268
   KEGG R01954

32. 2-(Nomega-L-arginino)succinate arginine-lyase (fumarate-forming), EC 4.3.2.1
   L-argininium(1+) + fumarate(2-) ⇌ (N(omega)-L-arginino)succinate(1-)  (intracellular)
   Genes: PBPRA0269
   KEGG R01086

Genes: PBPRA2648, PBPRA1145, PBPRA3345, PBPRB1785, PBPRB1786, PBPRA0596, PBPRA0597, PBPRA0473, PBPRA0474, PBPRB0781, PBPRA1027, PBPRA2596, PBPRB1174, PBPRA0539, PBPRA0540, PBPRA0541, PBPRA0542, PBPRA2356, PBPRA3097, PBPRB0692, PBPRA2626, PBPRA0268, PBPRA3391, PBPRB0046, PBPRA0269, PBPRA3292, PBPRA1160, PBPRA2201, PBPRB0638, PBPRA1766, PBPRA1498, PBPRA3492, PBPRB0862, PBPRA3151, PBPRB1999, PBPRA3599, PBPRA1031, PBPRA1859, PBPRB0360, PBPRA0476, PBPRA1990, PBPRB1784, PBPRB1918